One subsystem of Path2Models BMID000000142451, a genome-scale metabolic model of Streptomyces albus J1074: 2 reactions and 4 genes.
The model assigns no subsystems; reactions are grouped by the KEGG pathway of their KEGG reaction, so a group may be only a fragment of its pathway. Arrows are two-way because the pipeline did not curate directions.

1. retinol:NAD+ oxidoreductase, EC 1.1.1.1, 1.1.1.105
   H(+) + NADH(2-) + retinal <=> all-trans-retinol + NAD(+)  (intracellular)
   Genes: XNR_3104 or XNR_5118 or XNR_5598 or XNR_5704

2. retinol: NADP+ oxidoreductase, EC 1.1.1.-, 1.1.1.105, 1.1.1.300
   H(+) + retinal + NADPH <=> all-trans-retinol + NADP(+)  (intracellular)
   Genes: XNR_3104 or XNR_5118 or XNR_5598 or XNR_5704

Subsystem: Retinol metabolism